Pathway: Degradation of aromatic compounds - Sulfolobus sp. E11-6
KEGG pathway sulo01220
Organism: Sulfolobus sp. E11-6 (Prokaryotes > Archaea > Thermoproteota > Sulfolobus)
Genes are placed on KEGG's reference pathway by orthology. The organism may not use every step.
Class: Pathway map

## Reactions
* trans-Cinnamate => cis-3-(3-Carboxyethenyl)-3,5-cyclohexadiene-1,2-diol. trans-Cinnamate + Oxygen + NADH + H+ <=> cis-3-(3-Carboxyethenyl)-3,5-cyclohexadiene-1,2-diol + NAD+ (R06783, EC 1.14.12.19). Catalysed by 3-phenylpropionate/trans-cinnamate dioxygenase ferredoxin reductase component: GFS33_07570, GFS33_07705.
* Benzoate => (1R,6S)-1,6-Dihydroxycyclohexa-2,4-diene-1-carboxylate. Benzoate + NADH + H+ + Oxygen <=> (1R,6S)-1,6-Dihydroxycyclohexa-2,4-diene-1-carboxylate + NAD+ (R05621, EC 1.14.12.10). Catalysed by benzoate/toluate 1,2-dioxygenase subunit alpha: GFS33_09955, GFS33_10010; benzoate/toluate 1,2-dioxygenase subunit beta: GFS33_09970.
* Toluate => cis-1,2-Dihydroxy-4-methylcyclohexa-3,5-diene-1-carboxylate. Toluate + Oxygen + NADH + H+ <=> cis-1,2-Dihydroxy-4-methylcyclohexa-3,5-diene-1-carboxylate + NAD+ (R05290, EC 1.14.12.-). Catalysed by benzoate/toluate 1,2-dioxygenase subunit alpha: GFS33_09955, GFS33_10010; benzoate/toluate 1,2-dioxygenase subunit beta: GFS33_09970.
* o-Toluate => 1,2-Dihydroxy-6-methylcyclohexa-3,5-dienecarboxylate. o-Toluate + Oxygen + NADH + H+ <=> 1,2-Dihydroxy-6-methylcyclohexa-3,5-dienecarboxylate + NAD+ (R05428, EC 1.14.12.-). Catalysed by benzoate/toluate 1,2-dioxygenase subunit alpha: GFS33_09955, GFS33_10010; benzoate/toluate 1,2-dioxygenase subunit beta: GFS33_09970.
* m-Methylbenzoate => 1,6-Dihydroxy-5-methylcyclohexa-2,4-dienecarboxylate. m-Methylbenzoate + NADH + Oxygen + H+ <=> 1,6-Dihydroxy-5-methylcyclohexa-2,4-dienecarboxylate + NAD+ (R05665, EC 1.14.12.-). Catalysed by benzoate/toluate 1,2-dioxygenase subunit alpha: GFS33_09955, GFS33_10010; benzoate/toluate 1,2-dioxygenase subunit beta: GFS33_09970.
* 2-Oxo-2,3-dihydrofuran-5-acetate => 3-Oxoadipate. 2-Oxo-2,3-dihydrofuran-5-acetate + H2O <=> 3-Oxoadipate (R02991, EC 3.1.1.24). Catalysed by 3-oxoadipate enol-lactonase: GFS33_02875.
* Toluene => Benzyl alcohol. Benzyl alcohol + 2 Oxidized ferredoxin + H2O <=> Toluene + Oxygen + 2 Reduced ferredoxin + 2 H+ (R02550, EC 1.14.13.-). Catalysed by toluene monooxygenase system protein A: GFS33_07695, GFS33_07700; toluene monooxygenase system ferredoxin subunit: GFS33_07685; toluene monooxygenase system protein D: GFS33_07680; toluene monooxygenase system protein E: GFS33_07675.
* Toluate => cis-1,2-Dihydroxy-4-methylcyclohexa-3,5-diene-1-carboxylate. Toluate + Oxygen + NADPH + H+ <=> cis-1,2-Dihydroxy-4-methylcyclohexa-3,5-diene-1-carboxylate + NADP+ (R05291, EC 1.14.12.-). Catalysed by benzoate/toluate 1,2-dioxygenase subunit alpha: GFS33_09955, GFS33_10010; benzoate/toluate 1,2-dioxygenase subunit beta: GFS33_09970.
* 2-Carboxy-2,5-dihydro-5-oxofuran-2-acetate => 2-Oxo-2,3-dihydrofuran-5-acetate. 2-Carboxy-2,5-dihydro-5-oxofuran-2-acetate <=> 2-Oxo-2,3-dihydrofuran-5-acetate + CO2 (R03470, EC 4.1.1.44). Catalysed by 4-carboxymuconolactone decarboxylase: GFS33_04915.
* Benzoate => (1R,6S)-1,6-Dihydroxycyclohexa-2,4-diene-1-carboxylate. Benzoate + NADPH + H+ + Oxygen <=> (1R,6S)-1,6-Dihydroxycyclohexa-2,4-diene-1-carboxylate + NADP+ (R05622, EC 1.14.12.10). Catalysed by benzoate/toluate 1,2-dioxygenase subunit alpha: GFS33_09955, GFS33_10010; benzoate/toluate 1,2-dioxygenase subunit beta: GFS33_09970.
* Toluene => 3-Cresol. Toluene + Oxygen + NADPH + H+ <=> 3-Cresol + NADP+ + H2O (R03562, EC 1.14.13.-). Catalysed by toluene monooxygenase system protein A: GFS33_07695, GFS33_07700; toluene monooxygenase system ferredoxin subunit: GFS33_07685; toluene monooxygenase system protein D: GFS33_07680; toluene monooxygenase system protein E: GFS33_07675.
* Toluene => 4-Cresol. Toluene + NADH + H+ + Oxygen <=> 4-Cresol + NAD+ + H2O (R05666, EC 1.14.13.236). Catalysed by toluene monooxygenase system protein A: GFS33_07695, GFS33_07700; toluene monooxygenase system ferredoxin subunit: GFS33_07685; toluene monooxygenase system protein D: GFS33_07680; toluene monooxygenase system protein E: GFS33_07675.
* Phenol => 4-Hydroxybenzoate. 4-Hydroxybenzoate <=> Phenol + CO2 (R01238, EC 4.1.1.61). Catalysed by flavin prenyltransferase: GFS33_01200.
* 4-Hydroxyphenylacetate => 3,4-Dihydroxyphenylacetate. 4-Hydroxyphenylacetate + Oxygen + NADH + H+ <=> 3,4-Dihydroxyphenylacetate + NAD+ + H2O (R02698, EC 1.14.14.9). Catalysed by 4-hydroxyphenylacetate 3-monooxygenase: GFS33_11210.
* 2-Chloromaleylacetate => 2-Maleylacetate. 2-Chloromaleylacetate + NADH <=> 2-Maleylacetate + NAD+ + Cl- (R05355, EC 1.3.1.32). Catalysed by maleylacetate reductase: GFS33_08260, GFS33_10005.
* Phenylpropanoate => cis-3-(Carboxy-ethyl)-3,5-cyclo-hexadiene-1,2-diol. Phenylpropanoate + Oxygen + NADH + H+ <=> cis-3-(Carboxy-ethyl)-3,5-cyclo-hexadiene-1,2-diol + NAD+ (R06782, EC 1.14.12.19). Catalysed by 3-phenylpropionate/trans-cinnamate dioxygenase ferredoxin reductase component: GFS33_07570, GFS33_07705.
* 1-Hydroxymethylnaphthalene => 1-Naphthaldehyde. 1-Hydroxymethylnaphthalene + NAD+ <=> 1-Naphthaldehyde + NADH + H+ (R06917, EC 1.1.1.1). Catalysed by alcohol dehydrogenase, propanol-preferring: GFS33_08020, GFS33_08215, GFS33_10310, GFS33_10685.
* (2-Naphthyl)methanol => 2-Naphthaldehyde. (2-Naphthyl)methanol + NAD+ <=> 2-Naphthaldehyde + NADH + H+ (R06927, EC 1.1.1.1). Catalysed by alcohol dehydrogenase, propanol-preferring: GFS33_08020, GFS33_08215, GFS33_10310, GFS33_10685.
* 2-Bromomaleylacetate => 2-Maleylacetate. 2-Bromomaleylacetate + NADH + H+ <=> 2-Maleylacetate + NAD+ + Bromide (R07781, EC 1.3.1.32). Catalysed by maleylacetate reductase: GFS33_08260, GFS33_10005.
* 2-Fluorobenzoate => 6-Fluorocyclohexadiene-cis,cis-1,2-diol-1-carboxylate. 2-Fluorobenzoate + NADH + H+ + Oxygen <=> 6-Fluorocyclohexadiene-cis,cis-1,2-diol-1-carboxylate + NAD+ (R08101, EC 1.14.12.10). Catalysed by benzoate/toluate 1,2-dioxygenase subunit alpha: GFS33_09955, GFS33_10010; benzoate/toluate 1,2-dioxygenase subunit beta: GFS33_09970.
* 3-Fluorobenzoate => 5-Fluorocyclohexadiene-cis,cis-1,2-diol-1-carboxylate. 3-Fluorobenzoate + NADH + H+ + Oxygen <=> 5-Fluorocyclohexadiene-cis,cis-1,2-diol-1-carboxylate + NAD+ (R08109, EC 1.14.12.10). Catalysed by benzoate/toluate 1,2-dioxygenase subunit alpha: GFS33_09955, GFS33_10010; benzoate/toluate 1,2-dioxygenase subunit beta: GFS33_09970.
* 4-Fluorobenzoate => 4-Fluorocyclohexadiene-cis,cis-1,2-diol-1-carboxylate. 4-Fluorobenzoate + NADH + H+ + Oxygen <=> 4-Fluorocyclohexadiene-cis,cis-1,2-diol-1-carboxylate + NAD+ (R08110, EC 1.14.12.10). Catalysed by benzoate/toluate 1,2-dioxygenase subunit alpha: GFS33_09955, GFS33_10010; benzoate/toluate 1,2-dioxygenase subunit beta: GFS33_09970.
